# Cardiolipin Biosynthesis CL(8:0/i-16:0/i-16:0/18:2(9Z,11Z)) (SMP0513344)

Organism: Mus musculus
Category: Metabolite Pathway / Metabolic

## Reactions among these elements
1. Dihydroxyacetone phosphate + NADH => Glycerol 3-phosphate + NAD; catalysed by Glycerol-3-phosphate dehydrogenase [NAD(+)], cytoplasmic (Gpd1)
2. Octanoyl-CoA + Glycerol 3-phosphate => Coenzyme A + LysoPA(8:0/0:0); catalysed by Glycerol-3-phosphate acyltransferase (Gpam)
3. LysoPA(8:0/0:0) + Isohexadecanoyl-CoA => Coenzyme A + PA(8:0/i-16:0); catalysed by 1-Acyl-sn-glycerol-3-phosphate acyltransferase epsilon

## Proteins
Glycerol-3-phosphate dehydrogenase [NAD(+)], cytoplasmic (Gpd1, P13707); Glycerol-3-phosphate dehydrogenase [NAD(+)], cytoplasmic (Gpd1, Q5DTS5); 1-Acyl-sn-glycerol-3-phosphate acyltransferase epsilon (Agpat5, Q9D1E8); 1-acyl-sn-glycerol-3-phosphate acyltransferase epsilon (Agpat5, Q8CGN6); Phosphatidate cytidylyltransferase 2 (Cds2, Q99L43); Phosphatidate cytidylyltransferase 2 (Cds2, Q6NSU1); CDP-diacylglycerol--glycerol-3-phosphate 3-phosphatidyltransferase, mitochondrial (Pgs1, Q8BHF7); CDP-diacylglycerol--glycerol-3-phosphate 3-phosphatidyltransferase, mitochondrial (Pgs1, Q8R4R7); Phosphatidylglycerophosphatase and protein-tyrosine phosphatase 1 (Ptpmt1, Q66GT5); Phosphatidylglycerophosphatase and protein-tyrosine phosphatase 1 (Ptpmt1, Q9D622); Glycerol-3-phosphate acyltransferase; Cardiolipin synthase

## Genes in the diagram
Gpam, Crls1

## Metabolites
CDP-DG(i-16:0/18:2(9Z,11Z)); Coenzyme A; Cytidine monophosphate; Cytidine triphosphate; Dihydroxyacetone phosphate; Glycerol 3-phosphate; Hydrogen Ion; Isohexadecanoyl-CoA; LysoPA(8:0/0:0); NAD; NADH; Octanoyl-CoA; PA(8:0/i-16:0); PG(16:0/16:0); Phosphate; Pyrophosphate; Water

## Summary
Cardiolipin (CL) is an important component of the inner mitochondrial membrane where it constitutes about 20% of the total lipid composition. It is essential for the optimal function of numerous enzymes that are involved in mitochondrial energy metabolism (Wikipedia). Cardiolipin biosynthesis occurs mainly in the mitochondria, but there also exists an alternative synthesis route for CDP-diacylglycerol that takes place in the endoplasmic reticulum. This second route may supplement this pathway. All membrane-localized enzymes are coloured dark green in the image. First, dihydroxyacetone phosphate (or glycerone phosphate) from glycolysis is used by the cytosolic enzyme glycerol-3-phosphate dehydrogenase [NAD(+)] to synthesize sn-glycerol 3-phosphate. Second, the mitochondrial outer membrane enzyme glycerol-3-phosphate acyltransferase esterifies an acyl-group to the sn-1 position of sn-glycerol 3-phosphate to form 1-acyl-sn-glycerol 3-phosphate (lysophosphatidic acid or LPA). Third, the enzyme 1-acyl-sn-glycerol-3-phosphate acyltransferase converts LPA into phosphatidic acid (PA or 1,2-diacyl-sn-glycerol 3-phosphate) by esterifying an acyl-group to the sn-2 position of the glycerol backbone. PA is then transferred to the inner mitochondrial membrane to continue cardiolipin synthesis. Fourth, magnesium-dependent phosphatidate cytidylyltransferase catalyzes the conversion of PA into CDP-diacylglycerol. Fifth, CDP-diacylglycerol--glycerol-3-phosphate 3-phosphatidyltransferase synthesizes phosphatidylglycerophosphate (PGP). Sixth, phosphatidylglycerophosphatase and protein-tyrosine phosphatase dephosphorylates PGP to form phosphatidylglycerol (PG). Last, cardiolipin synthase catalyzes the synthesis of cardiolipin by transferring a phosphatidyl group from a second CDP-diacylglycerol to PG. It requires a divalent metal cation cofactor.

## References
PMID 3027100, PMID 3755721, PMID 3015943, PMID 1721057, PMID 16682971, PMID 16141072